Cardiolipin Biosynthesis CL(20:5(5Z,8Z,11Z,14Z,17Z)/18:4(6Z,9Z,12Z,15Z)/22:5(7Z,10Z,13Z,16Z,19Z)/22:5(7Z,10Z,13Z,16Z,19Z)) (SMP0326993)

Organism: Mus musculus
Category: Metabolite Pathway / Metabolic

Description:
Cardiolipin (CL) is an important component of the inner mitochondrial membrane where it constitutes about 20% of the total lipid composition. It is essential for the optimal function of numerous enzymes that are involved in mitochondrial energy metabolism (Wikipedia). Cardiolipin biosynthesis occurs mainly in the mitochondria, but there also exists an alternative synthesis route for CDP-diacylglycerol that takes place in the endoplasmic reticulum. This second route may supplement this pathway. All membrane-localized enzymes are coloured dark green in the image. First, dihydroxyacetone phosphate (or glycerone phosphate) from glycolysis is used by the cytosolic enzyme glycerol-3-phosphate dehydrogenase [NAD(+)] to synthesize sn-glycerol 3-phosphate. Second, the mitochondrial outer membrane enzyme glycerol-3-phosphate acyltransferase esterifies an acyl-group to the sn-1 position of sn-glycerol 3-phosphate to form 1-acyl-sn-glycerol 3-phosphate (lysophosphatidic acid or LPA). Third, the enzyme 1-acyl-sn-glycerol-3-phosphate acyltransferase converts LPA into phosphatidic acid (PA or 1,2-diacyl-sn-glycerol 3-phosphate) by esterifying an acyl-group to the sn-2 position of the glycerol backbone. PA is then transferred to the inner mitochondrial membrane to continue cardiolipin synthesis. Fourth, magnesium-dependent phosphatidate cytidylyltransferase catalyzes the conversion of PA into CDP-diacylglycerol. Fifth, CDP-diacylglycerol--glycerol-3-phosphate 3-phosphatidyltransferase synthesizes phosphatidylglycerophosphate (PGP). Sixth, phosphatidylglycerophosphatase and protein-tyrosine phosphatase dephosphorylates PGP to form phosphatidylglycerol (PG). Last, cardiolipin synthase catalyzes the synthesis of cardiolipin by transferring a phosphatidyl group from a second CDP-diacylglycerol to PG. It requires a divalent metal cation cofactor.

Reactions among these elements:
1. Dihydroxyacetone phosphate + NADH => Glycerol 3-phosphate + NAD; catalyst: Glycerol-3-phosphate dehydrogenase [NAD(+)], cytoplasmic (Gpd1)
2. Eicosapentaenoyl-CoA + Glycerol 3-phosphate => Coenzyme A + LysoPA(20:5(5Z,8Z,11Z,14Z,17Z)/0:0); catalyst: Glycerol-3-phosphate acyltransferase (Gpam)

Proteins:
Glycerol-3-phosphate dehydrogenase [NAD(+)], cytoplasmic (Gpd1, P13707); Glycerol-3-phosphate dehydrogenase [NAD(+)], cytoplasmic (Gpd1, Q5DTS5); 1-Acyl-sn-glycerol-3-phosphate acyltransferase epsilon (Agpat5, Q9D1E8); 1-acyl-sn-glycerol-3-phosphate acyltransferase epsilon (Agpat5, Q8CGN6); Phosphatidate cytidylyltransferase 2 (Cds2, Q99L43); Phosphatidate cytidylyltransferase 2 (Cds2, Q6NSU1); CDP-diacylglycerol--glycerol-3-phosphate 3-phosphatidyltransferase, mitochondrial (Pgs1, Q8BHF7); CDP-diacylglycerol--glycerol-3-phosphate 3-phosphatidyltransferase, mitochondrial (Pgs1, Q8R4R7); Phosphatidylglycerophosphatase and protein-tyrosine phosphatase 1 (Ptpmt1, Q66GT5); Phosphatidylglycerophosphatase and protein-tyrosine phosphatase 1 (Ptpmt1, Q9D622); Glycerol-3-phosphate acyltransferase; Cardiolipin synthase

Genes in the diagram:
Gpam, Crls1

Metabolites:
CDP-DG(22:5(7Z,10Z,13Z,16Z,19Z)/22:5(7Z,10Z,13Z,16Z,19Z)); Coenzyme A; Cytidine monophosphate; Cytidine triphosphate; Dihydroxyacetone phosphate; Eicosapentaenoyl-CoA; Glycerol 3-phosphate; Hydrogen Ion; LysoPA(20:5(5Z,8Z,11Z,14Z,17Z)/0:0); NAD; NADH; PA(20:5(5Z,8Z,11Z,14Z,17Z)/18:4(6Z,9Z,12Z,15Z)); PG(16:0/16:0); Phosphate; Pyrophosphate; Stearidonoyl-CoA; Water

References:
PMID 3027100, PMID 3755721, PMID 3015943, PMID 1721057, PMID 16682971, PMID 16141072